One subsystem of SRR9274568.asm1 (Gibbons-Lab/2021_microbiome_course_data), a genome-scale metabolic model of an organism or community that the file does not name: 6 reactions and 3 genes.
The model file names no subsystems; reactions are grouped by the subsystem or pathway that their identifiers have in BiGG, VMH, KEGG or MetaCyc, so a group may be only a fragment of its pathway.

- D-Arabitol [extracellular space] + H+ [extracellular space] → D-Arabitol [cytosol] + H+ [cytosol]. D-arabinitol transport in via proton symporter, encoded by k141_25_332.
- D-Arabitol + NAD+ ⇌ H+ + NADH + D-Xylulose in the cytosol. D-arabitol dehydrogenase (EC 1.1.1.11), no gene assigned.
- L-Arabinose + H+ + NADPH → L Arabinitol + NADP+ in the cytosol. Arabinose reductase (EC 1.1.1.2, 1.1.1.21), encoded by k141_15_8 or k141_22_285.
- H+ [extracellular space] + Ribitol [extracellular space] → H+ [cytosol] + Ribitol [cytosol]. Ribitol transport in via proton symporter, encoded by k141_25_332.
- NAD+ + Ribitol ⇌ H+ + NADH + D-Ribulose in the cytosol. Ribitol dehydrogenase (EC 1.1.1.56), no gene assigned.
- ATP + D-Ribulose → ADP + H+ + D-Ribulose 5-phosphate in the cytosol. D-ribulokinase (D-ribulose) (EC 2.7.1.16, 2.7.1.47), no gene assigned.

Genes: k141_25_332, k141_15_8, k141_22_285

Subsystem: Pentose and glucuronate interconversions